Cardiolipin Biosynthesis CL(18:1(9Z)/18:2(9Z,12Z)/18:2(9Z,12Z)/18:0) (SMP0071000, PW072016)

Organism: Mus musculus
Category: Metabolic

Summary:
Cardiolipin (CL) is an important component of the inner mitochondrial membrane where it constitutes about 20% of the total lipid composition. It is essential for the optimal function of numerous enzymes that are involved in mitochondrial energy metabolism (Wikipedia). Cardiolipin biosynthesis occurs mainly in the mitochondria, but there also exists an alternative synthesis route for CDP-diacylglycerol that takes place in the endoplasmic reticulum. This second route may supplement this pathway. All membrane-localized enzymes are coloured dark green in the image. First, dihydroxyacetone phosphate (or glycerone phosphate) from glycolysis is used by the cytosolic enzyme glycerol-3-phosphate dehydrogenase [NAD(+)] to synthesize sn-glycerol 3-phosphate. Second, the mitochondrial outer membrane enzyme glycerol-3-phosphate acyltransferase esterifies an acyl-group to the sn-1 position of sn-glycerol 3-phosphate to form 1-acyl-sn-glycerol 3-phosphate (lysophosphatidic acid or LPA). Third, the enzyme 1-acyl-sn-glycerol-3-phosphate acyltransferase converts LPA into phosphatidic acid (PA or 1,2-diacyl-sn-glycerol 3-phosphate) by esterifying an acyl-group to the sn-2 position of the glycerol backbone. PA is then transferred to the inner mitochondrial membrane to continue cardiolipin synthesis. Fourth, magnesium-dependent phosphatidate cytidylyltransferase catalyzes the conversion of PA into CDP-diacylglycerol. Fifth, CDP-diacylglycerol--glycerol-3-phosphate 3-phosphatidyltransferase synthesizes phosphatidylglycerophosphate (PGP). Sixth, phosphatidylglycerophosphatase and protein-tyrosine phosphatase dephosphorylates PGP to form phosphatidylglycerol (PG). Last, cardiolipin synthase catalyzes the synthesis of cardiolipin by transferring a phosphatidyl group from a second CDP-diacylglycerol to PG. It requires a divalent metal cation cofactor.

Reactions:
1. NADH + Dihydroxyacetone phosphate + Hydrogen Ion => NAD + Glycerol 3-phosphate; enzyme: Glycerol-3-phosphate dehydrogenase [NAD(+)], cytoplasmic (Gpd1)
2. Oleoyl-CoA + Glycerol 3-phosphate => Coenzyme A + LPA(18:1(9Z)/0:0); enzyme: Glycerol-3-phosphate acyltransferase 1, mitochondrial (Gpam)
3. Linoleoyl-CoA + LPA(18:1(9Z)/0:0) => Coenzyme A + PA(18:1(9Z)/18:2(9Z,12Z)); enzyme: 1-acyl-sn-glycerol-3-phosphate acyltransferase epsilon (Agpat5)
4. Transport: PA(18:1(9Z)/18:2(9Z,12Z)) [Mitochondrial Outer Membrane] => PA(18:1(9Z)/18:2(9Z,12Z)) [Mitochondrial Inner Membrane]
5. Cytidine triphosphate + PA(18:1(9Z)/18:2(9Z,12Z)) => CDP-DG(18:1(9Z)/18:2(9Z,12Z)) + Pyrophosphate; enzyme: Phosphatidate cytidylyltransferase 2 (Cds2); EC 2.7.7.41
6. CDP-DG(18:1(9Z)/18:2(9Z,12Z)) + Glycerol 3-phosphate => Cytidine monophosphate + PGP(18:1(9Z)/18:2(9Z,12Z)); enzyme: CDP-diacylglycerol--glycerol-3-phosphate 3-phosphatidyltransferase, mitochondrial (Pgs1); EC 2.7.8.5
7. Water + PGP(18:1(9Z)/18:2(9Z,12Z)) => PG(18:1(9Z)/18:2(9Z,12Z)) + Phosphate; enzyme: Phosphatidylglycerophosphatase and protein-tyrosine phosphatase 1 (Ptpmt1)
8. PG(18:1(9Z)/18:2(9Z,12Z)) + CDP-DG(18:2(9Z,12Z)/18:0) => Cytidine monophosphate + CL(18:1(9Z)/18:2(9Z,12Z)/18:2(9Z,12Z)/18:0); enzyme: Cardiolipin synthase (CMP-forming) (Crls1)

Linked pathways:
Glycolysis via Dihydroxyacetone phosphate

Proteins:
Glycerol-3-phosphate acyltransferase 1, mitochondrial (Gpam, Q61586); Phosphatidylglycerophosphatase and protein-tyrosine phosphatase 1 (Ptpmt1, Q66GT5); CDP-diacylglycerol--glycerol-3-phosphate 3-phosphatidyltransferase, mitochondrial (Pgs1, Q8BHF7); Phosphatidate cytidylyltransferase 2 (Cds2, Q99L43); 1-acyl-sn-glycerol-3-phosphate acyltransferase epsilon (Agpat5, Q9D1E8); Cardiolipin synthase (CMP-forming) (Crls1, Q80ZM8); Glycerol-3-phosphate dehydrogenase [NAD(+)], cytoplasmic (Gpd1, P13707)

Metabolites:
CDP-DG(18:1(9Z)/18:2(9Z,12Z)); CDP-DG(18:2(9Z,12Z)/18:0); CL(18:1(9Z)/18:2(9Z,12Z)/18:2(9Z,12Z)/18:0); Coenzyme A; Cytidine monophosphate; Cytidine triphosphate; Dihydroxyacetone phosphate; Glycerol 3-phosphate; Hydrogen Ion; LPA(18:1(9Z)/0:0); Linoleoyl-CoA; NAD; NADH; Oleoyl-CoA; PA(18:1(9Z)/18:2(9Z,12Z)); PG(18:1(9Z)/18:2(9Z,12Z)); PGP(18:1(9Z)/18:2(9Z,12Z)); Phosphate; Pyrophosphate; Water